One subsystem of AGORA2 Sarcina nov ERR1204023, a genome-scale metabolic model of Sarcina nov ERR1204023, version 2.01: 4 reactions and 2 genes.

1. a-galactosidase (stachyose), EC 3.2.1.22
   H2O + Stachyose ⇌ D-Galactose + Raffinose  (cytosol)
   Genes: ERR1204023.contigs.RAST.CDS.1067

2. Raffinose galactohydrolase, EC 3.2.1.22
   H2O + Raffinose → D-Galactose + Sucrose  (cytosol)
   Genes: ERR1204023.contigs.RAST.CDS.1067

3. raffinose hydrolyzing enzyme, EC 3.2.1.26
   H2O + Raffinose → D-Fructose + Melibiose  (cytosol)
   Genes: ERR1204023.contigs.RAST.CDS.1661

4. a-galactosidase (melibiose), EC 3.2.1.22
   H2O + Melibiose → D-Galactose + D-glucose  (cytosol)
   Genes: ERR1204023.contigs.RAST.CDS.1067

Subsystem: Plant polysaccharide degradation